AGORA 1.03 Pediococcus pentosaceus ATCC 25745, a genome-scale metabolic model of Pediococcus pentosaceus ATCC 25745: subsystems with one or two reactions

Benzoate degradation
- 2-Hydroxymuconate <=> 4-Oxalocrotonate in the cytosol. 4-oxalocrotonate tautomerase, encoded by g.647.peg.1380.
- 2-Carboxy-2,5-dihydro-5-oxofuran-2-acetate + H+ => 5-Oxo-4,5-dihydrofuran-2-acetate + CO2 in the cytosol. 4-carboxymuconolactone decarboxylase (EC 4.1.1.44), encoded by g.647.peg.699.

Tyrosine metabolism
- 3,4-Dihydroxymandelaldehyde + H+ + NADH <=> 3,4-Dihydroxyphenylethyleneglycol + NAD+ in the cytosol. 3, 4-Dihydroxyphenylethyleneglycol:NAD+ Oxidoreductase (EC 1.1.1.1), encoded by g.647.peg.98 or g.647.peg.1421.
- 2-Oxoglutarate + L-tyrosine <=> 3-(4-hydroxyphenyl)pyruvate + L-glutamate(1-) in the cytosol. Tyrosine Transaminase (EC 2.6.1.1, 2.6.1.5, 2.6.1.57), encoded by g.647.peg.28.

Methane metabolism
- D-arabino-6-Phospho-hex-3-ulose <=> D-Fructose 6-phosphate in the cytosol. 6-phospho-3-hexuloisomerase, encoded by g.647.peg.974.

beta-Alanine metabolism
- 4-Aminobutanal + H2O + NAD+ => 4-Aminobutanoate + 2 H+ + NADH in the cytosol. Aminobutyraldehyde Dehydrogenase (EC 1.2.1.-, 1.2.1.19, 1.2.1.3), encoded by g.647.peg.320.

Fatty acid oxidation
- acyl carrier protein + Acetyl-CoA <=> Acetyl-ACP + CoA in the cytosol. Acetyl Coenzyme A Acp Transacylase (EC 2.3.1.-, 2.3.1.179, 2.3.1.180), encoded by (g.647.peg.853 or g.647.peg.1519) and g.647.peg.1281.
- acyl carrier protein + Malonyl-CoA <=> CoA + Malonyl-[acyl-carrier protein] in the cytosol. Malonyl Coenzyme A-Acp Transacylase (EC 2.3.1.-, 2.3.1.0, 2.3.1.39), encoded by g.647.peg.1701.

Glutathione metabolism
- L-cysteinylglycine + H2O => L-cysteine + Glycine in the cytosol. Alanyl Aminopeptidase (Cys-Gly) (EC 3.4.11.1, 3.4.11.2, 3.4.11.23), encoded by g.647.peg.1157.
- L-cysteinylglycine + L-glutamate(1-) => Reduced glutathione + H2O in the cytosol. Gamma-glutamyltransferase, encoded by unknown gene.

Biotin metabolism
- Holocarboxylase (biotin covalent bound to Lys residue of apoC) + ATP + Bicarbonate => ADP + Carboxybiotin-carboxyl-carrier protein + H+ + phosphate in the cytosol. biotin-carboxyl-carrier-protein:carbon-dioxide ligase (ADP-forming), encoded by unknown gene and g.647.peg.1389 and g.647.peg.257 and g.647.peg.1615.
- Biocytin + H2O => Biotin + L-lysinium(1+) in the cytosol. Biotinidase (Biotin) (EC 3.5.1.12), encoded by g.647.peg.919.

Histidine metabolism
- N-Formimidoyl-L-glutamate + H2O + H+ => Formamide + L-glutamate(1-) in the cytosol. formimidoylglutamase (EC 3.5.3.8), encoded by g.647.peg.806.
- H2O + L-Histidinol phosphate => L-Histidinol + phosphate in the cytosol. histidinol-phosphatase (EC 3.1.3.15), encoded by g.647.peg.665.

Glutamate metabolism
- D-Glutamate <=> L-glutamate(1-) in the cytosol. glutamate racemase (EC 5.1.1.3), encoded by 278197.10.peg.1098.
- ATP + L-glutamate(1-) + Ammonium => ADP + L-glutamine + H+ + phosphate in the cytosol. Glutamine Synthetase (EC 6.3.1.2), encoded by 278197.10.peg.660.

tRNA Charging
- ATP + L-glutamate(1-) + tRNA (Glu) => AMP + L-Glutamyl-tRNA(Glu) + Diphosphate in the cytosol. Glutamyl-tRNA synthetase (EC 6.1.1, 6.1.1.17, 6.1.1.24), encoded by g.647.peg.965.

Miscellaneous
- CO2 + H2O <=> H+ + Bicarbonate in the cytosol. Carboxylic Acid Dissociation, encoded by g.647.peg.1534.
- H2O + triphosphate(5-) => H+ + phosphate + Diphosphate in the cytosol. Inorganic Triphosphatase (EC 3.6.1.25), no gene assigned.

Biosynthesis of siderophore group nonribosomal peptides
- H2O + Isochorismate => 2,3-Dihydro-2,3-dihydroxybenzoate + pyruvate in the cytosol. isochorismatase (EC 3.3.2.1), encoded by g.647.peg.151.

Lipopolysaccharide biosynthesis
- CTP + 3-Deoxy-D-manno-2-octulosonate => CMP-3-deoxy-D-manno-octulosonate + Diphosphate in the cytosol. 3-deoxy-manno-octulosonate cytidylyltransferase (EC 2.7.7.38), encoded by g.647.peg.1481.

Phenylalanine metabolism
- L-Arogenate + Oxaloacetate <=> L-aspartate(1-) + Prephenate in the cytosol. L-arogenate:2-oxoglutarate aminotransferase, encoded by 278197.10.peg.226.

Nitrogen metabolism
- 2 H+ [cytosol] + Menaquinol 8 [cytosol] + Nitrate [cytosol] => H2O [cytosol] + 2 H+ [extracellular space] + Menaquinone 8 [cytosol] + Nitrite [cytosol]. Nitrate reductase (Menaquinol-8), encoded by g.647.peg.1497.
- H+ + NADPH + Nitrate => H2O + NADP+ + Nitrite in the cytosol. nitrate reductase NADPH, encoded by g.647.peg.1716.

Unassigned
- H+ + Oxaloacetate => CO2 + pyruvate in the cytosol. Oxaloacetate Decarboxylase (EC 1.1.1.38, 1.1.1.40, 4.1.1.3), encoded by g.647.peg.1734.
- ATP + D-glycerate => 3-Phospho-D-glycerate + ADP + H+ in the cytosol. ATP:(R)-Glycerate 3-Phosphotransferase Ec:2.7.1.31, encoded by g.647.peg.1522.

Oxidative phosphorylation
- H2O + Diphosphate => H+ + 2 phosphate in the cytosol. Inorganic Diphosphatase (EC 3.6.1.1), encoded by g.647.peg.1546.

Vitamin A metabolism
- NAD+ + All-trans-Retinol <=> H+ + NADH + All-trans-Retinal in the cytosol. Retinol Dehydrogenase (All-Trans) (EC 1.1.1.1, 1.1.1.105), encoded by g.647.peg.1421 or g.647.peg.98.

Lipoate metabolism
- ATP + Lipoate <=> lipoyl-AMP(1-) + Diphosphate in the cytosol. RE1944 (EC 2.7.7.63, 6.3.1.20), encoded by g.647.peg.104.

Carbon fixation in photosynthetic organisms
- H2O + Sedoheptulose 1,7-bisphosphate => phosphate + Sedoheptulose 7-phosphate in the cytosol. Sedoheptulose 1,7-bisphosphate 1-phosphohydrolase, encoded by g.647.peg.665.

Selenoamino acid metabolism
- H2O + Se-Adenosylselenohomocysteine => Adenosine + Selenohomocysteine in the cytosol. Se-Adenosylselenohomocysteine Hydrolase (EC 3.3.1.1), encoded by g.647.peg.151.

ROS detoxification
- Hydrogen peroxide + Reduced thioredoxin => 2 H2O + Oxidized thioredoxin in the cytosol. hydrogen peroxide reductase (thioredoxin) (EC 1.11.1.15, 1.11.1.16), encoded by g.647.peg.937 or g.647.peg.1708.

Others
- H2O + Peptide-L-methionine + Oxidized thioredoxin <=> Peptide-L-methionine (R)-S-oxide + Reduced thioredoxin in the cytosol. Peptide-methionine thioredoxin-disulfide S-oxidoreductase, encoded by g.647.peg.1094.

Sulfur metabolism
- H+ + NADPH + Oxidized thioredoxin <=> NADP+ + Reduced thioredoxin in the cytosol. Thioredoxin reductase (EC 1.8.1.9), encoded by g.647.peg.1039 or g.647.peg.1055.
- 2 Reduced glutathione + thiosulfate(2-) <=> Oxidized glutathione + Hydrogen sulfide + Sulfite in the cytosol. Thiosulfate thiol sulfurtransferase, encoded by g.647.peg.449.

CoA catabolism
- N-[(R)-pantothenoyl]-L-cysteinate + ATP <=> N-((R)-4-Phosphopantothenoyl)-L-cysteine + ADP + H+ in the cytosol. ATP:Pantothenate 4-Phosphotransferase (EC 2.7.1.33), encoded by g.647.peg.1235.

Bile acid synthesis
- NAD+ + 5beta-cholestane-3alpha,7alpha,26-triol <=> H+ + NADH + 3alpha,7alpha-dihydroxy-5beta-cholestan-26-al in the cytosol. Alcohol Dehydrogenase Bile Acid Biosynthesis, encoded by g.647.peg.98 or g.647.peg.1421.